Exchange and demand reactions in Cellulosimicrobium cellulans
Subsystem of 1710.44 (emmamglass/ProbioticsAndWomensHealth), a genome-scale metabolic model of Cellulosimicrobium cellulans. It holds 49 reactions.

Boundary reactions, extracellular, both ways: L-Proline; Mg; L-Phenylalanine; Thiamin; Phosphate; Na+; Folate; Cl-; L-Tryptophan; L-Methionine; L-Leucine; L-Asparagine; Co2+; Fe2+; Citrulline; Adenosine; Pyridoxol; K+; L-Valine; Riboflavin; Deoxycytidine; Oxaloacetate; Citrate; BIOT; Ca2+; Mn2+; PAN; D-Fructose; Tetrathionate; D-fructose-6-phosphate; H2O; H+; Sulfite; methymenaquinol 7; L-Alanine; L-Arginine; L-Aspartate; L-Cysteine; L-Glutamine; L-Glutamate; Glycine; L-Histidine; L-Isoleucine; L-Lysine; L-Serine; L-Threonine; L-Tyrosine; D-Glucose.

Boundary reactions, cytosol, leaves the system: Biomass.